One subsystem of I48 (AGStecher/OMM12-Resource), a genome-scale metabolic model of Bacteroides caecimuris: 6 reactions and 2 genes.

1. 4-Coumarate:CoA ligase (AMP-forming), EC 6.2.1.12
   ATP + CoA + 4-Coumarate -> H+ + AMP + PPi + 4-Coumaroyl-CoA  (cytosol)
   Genes: QQR15931_1

2. Caffeate:CoA ligase (AMP-forming), EC 6.2.1.12
   ATP + CoA + Caffeate -> H+ + AMP + PPi + Caffeoyl-CoA  (cytosol)
   Genes: QQR15931_1

3. Ferulate:CoA ligase (AMP-forming), EC 6.2.1.34
   ATP + CoA + Ferulate -> H+ + AMP + PPi + Feruloyl-CoA  (cytosol)
   Genes: QQR15931_1 or QQR16101_1

4. Sinapate:CoA ligase (AMP-forming), EC 6.2.1.12
   ATP + CoA + Sinapate -> H+ + AMP + PPi + Sinapoyl-CoA  (cytosol)
   Genes: QQR15931_1

5. trans-Cinnamate:CoA ligase (AMP-forming), EC 6.2.1.12
   ATP + CoA + (E)-Cinnamate -> H+ + AMP + PPi + Cinnamoyl-CoA  (cytosol)
   Genes: QQR15931_1

6. 4-coumarate:CoA ligase (AMP-forming), EC 6.2.1.12
   ATP + CoA + 5-Hydroxyferulate -> AMP + PPi + 5-Hydroxyferuloyl-CoA  (cytosol)
   Genes: QQR15931_1

Subsystem: Amaryllidacea alkaloids biosynthesis